# Cationic antimicrobial peptide (CAMP) resistance - Moraxella sp. K23
KEGG pathway morx01503
Organism: Moraxella sp. K23 (Prokaryotes > Bacteria > other Gammaproteobacteria > Moraxella)
Projected from a reference pathway through KEGG orthologs, so not all of it need apply to this organism.
Only part of this genome's gene assignments is listed here.
Class: Human Diseases > Drug resistance: antimicrobial

Interactions and regulation (reference wiring, genes placed by orthology)
Key: -> activation, -| inhibition, => induced expression, =| repressed expression, --- binding, -+- dissociation, ..> indirect effect, -/- lost interaction, ... state change.
lpxA -> KDO2-lipid A

Genes
lpxA (MOXK23_10950): UDP-N-acetylglucosamine acyltransferase [K00677; EC 2.3.1.129]
MOXK23_17170: hypothetical protein [K03585]
MOXK23_20530: phosphoethanolamine--lipid A transferase [K03760; EC 2.7.8.43]
